38347.3 (emmamglass/PATHGENN): Metabolism of xenobiotics by cytochrome P450
Organism: Leptospira interrogans serovar Hardjo-prajitno
20 reactions and 13 genes.
The model file names no subsystems; reactions are grouped by the subsystem or pathway that their identifiers have in BiGG, VMH, KEGG or MetaCyc, so a group may be only a fragment of its pathway.
Identifiers like lil:LA_2361 are KEGG genes, often of other species, which seem to stand in for this genome's matching genes.

1. Trichloroethanol:NAD+ oxidoreductase, EC 1.1.1.1
   Chloral hydrate + NADH + H+ <=> Trichloroethanol + H2O + NAD  (cytosol)
   Genes: lil:LA_2361 or bxe:Bxe_C1266 or lil:LA_3354 or lic:LIC_11357 or tpe:Tpen_1516 or lil:LA_0325 or lic:LIC_11586

2. glutathione-S-transferase, EC 2.5.1.18
   2,3-Epoxyaflatoxin B1 + GSH <=> Aflatoxin B1exo-8,9-epoxide-GSH  (cytosol)
   Genes: lil:LA_2623 or rsm:CMR15_20106 or rso:RSc0992 or lil:LA_0595 or pmt:PMT_1961 or sjp:SJA_C1-19860

3. 1,1-Dichloroethylene-Epoxide:Glutathione S-(Chloroepoxyethyl)Transferase [2-(S-Glutathionyl)Acetyl-Chloride-Forming], EC 2.5.1.18
   2,2-Dichlorooxirane + GSH <=> 2-(S-Glutathionyl)acetyl chloride + H+ + Cl-  (cytosol)
   Genes: lil:LA_2623 or rsm:CMR15_20106 or rso:RSc0992 or lil:LA_0595 or pmt:PMT_1961 or sjp:SJA_C1-19860

4. Trichloroethene:Glutathione S-(1,2-Dichlorovinyl)Transferase, EC 2.5.1.18
   TCE + GSH <=> DCVG + H+ + Cl-  (cytosol)
   Genes: lil:LA_2623 or rsm:CMR15_20106 or rso:RSc0992 or lil:LA_0595 or pmt:PMT_1961 or sjp:SJA_C1-19860

5. 2-(S-Glutathionyl)Acetyl-Chloride:Glutathione 2-(S-Glutathionyl)Acetyltransferase, EC 2.5.1.18
   GSH + 2-(S-Glutathionyl)acetyl chloride <=> 2-(S-Glutathionyl)acetyl glutathione + H+ + Cl-  (cytosol)
   Genes: lil:LA_2623 or rsm:CMR15_20106 or rso:RSc0992 or lil:LA_0595 or pmt:PMT_1961 or sjp:SJA_C1-19860

6. Chloroacetyl-Chloride:Glutathione S-Chloroacetyltransferase, EC 2.5.1.18
   Chloroacetyl chloride + GSH <=> S-(2-Chloroacetyl)glutathione + H+ + Cl-  (cytosol)
   Genes: lil:LA_2623 or rsm:CMR15_20106 or rso:RSc0992 or lil:LA_0595 or pmt:PMT_1961 or sjp:SJA_C1-19860

7. 1-Nitro-5-Hydroxy-6-Glutathionyl-5,6-Dihydronaphthalene Glutathione-Lyase (Epoxide-Forming), EC 2.5.1.18
   1-Nitronaphthalene-5,6-oxide + GSH <=> 1-Nitro-5-hydroxy-6-glutathionyl-5,6-dihydronaphthalene  (cytosol)
   Genes: lil:LA_2623 or rsm:CMR15_20106 or rso:RSc0992 or lil:LA_0595 or pmt:PMT_1961 or sjp:SJA_C1-19860

8. 1-Nitro-7-Hydroxy-8-Glutathionyl-7,8-Dihydronaphthalene Glutathione-Lyase (Epoxide-Forming), EC 2.5.1.18
   1-Nitronaphthalene-7,8-oxide + GSH <=> 1-Nitro-7-hydroxy-8-glutathionyl-7,8-dihydronaphthalene  (cytosol)
   Genes: lil:LA_2623 or rsm:CMR15_20106 or rso:RSc0992 or lil:LA_0595 or pmt:PMT_1961 or sjp:SJA_C1-19860

9. 2,3-Dihydro-2-S-Glutathionyl-3-Hydroxy Bromobenzene Glutathione-Lyase (Epoxide-Forming), EC 2.5.1.18
   Bromobenzene-2,3-oxide + GSH <=> 2,3-Dihydro-2-S-glutathionyl-3-hydroxy bromobenzene  (cytosol)
   Genes: lil:LA_2623 or rsm:CMR15_20106 or rso:RSc0992 or lil:LA_0595 or pmt:PMT_1961 or sjp:SJA_C1-19860

10. 7,8-dihydro-7-hydroxy-8-S-glutathionyl-benzo[a]pyrene hydrolase, EC 2.5.1.18
   Benzo[a]pyrene-cis-7,8-dihydrodiol + GSH <=> 7,8-Dihydro-7-hydroxy-8-S-glutathionyl-benzo[a]pyrene + H2O  (cytosol)
   Genes: lil:LA_2623 or rsm:CMR15_20106 or rso:RSc0992 or lil:LA_0595 or pmt:PMT_1961 or sjp:SJA_C1-19860

11. (1S)-Hydroxy-(2S)-Glutathionyl-1,2-Dihydronaphthalene Glutathione-Lyase (Epoxide-Forming), EC 2.5.1.18
   (1S,2R)-Naphthalene epoxide + GSH <=> (1S)-Hydroxy-(2S)-glutathionyl-1,2-dihydronaphthalene  (cytosol)
   Genes: lil:LA_2623 or rsm:CMR15_20106 or rso:RSc0992 or lil:LA_0595 or pmt:PMT_1961 or sjp:SJA_C1-19860

12. S-(2,2-Dichloro-1-Hydroxy)Ethyl-Glutathione 2,2-Dichloroacetaldehyde-Lyase (Glutathione-Forming), EC 2.5.1.18
   2,2-Dichloroacetaldehyde + GSH <=> S-(2,2-Dichloro-1-hydroxy)ethyl glutathione  (cytosol)
   Genes: lil:LA_2623 or rsm:CMR15_20106 or rso:RSc0992 or lil:LA_0595 or pmt:PMT_1961 or sjp:SJA_C1-19860

13. 4,5-Dihydro-4-Hydroxy-5-S-Glutathionyl-Benzo[A]Pyrene Glutathione-Lyase (Epoxide-Forming), EC 2.5.1.18
   Benzo[a]pyrene-4,5-oxide + GSH <=> 4,5-Dihydro-4-hydroxy-5-S-glutathionyl-benzo[a]pyrene  (cytosol)
   Genes: lil:LA_2623 or rsm:CMR15_20106 or rso:RSc0992 or lil:LA_0595 or pmt:PMT_1961 or sjp:SJA_C1-19860

14. 2-Bromoacetaldehyde:Glutathione S-(Formylmethyl)Transferase, EC 2.5.1.18
   2-Bromoacetaldehyde + GSH <=> HBr + S-(Formylmethyl)glutathione + H+  (cytosol)
   Genes: lil:LA_2623 or rsm:CMR15_20106 or rso:RSc0992 or lil:LA_0595 or pmt:PMT_1961 or sjp:SJA_C1-19860

15. 1,2-Dibromoethane:Glutathione Ethylenetransferase, EC 2.5.1.18
   1,2-Dibromoethane + GSH <=> Glutathione episulfonium ion + H+ + 2 HBr  (cytosol)
   Genes: lil:LA_2623 or rsm:CMR15_20106 or rso:RSc0992 or lil:LA_0595 or pmt:PMT_1961 or sjp:SJA_C1-19860

16. (1R)-Glutathionyl-(2R)-Hydroxy-1,2-Dihydronaphthalene Glutathione-Lyase (Epoxide-Forming), EC 2.5.1.18
   GSH + (1S,2R)-Naphthalene epoxide <=> (1R)-Glutathionyl-(2R)-hydroxy-1,2-dihydronaphthalene  (cytosol)
   Genes: lil:LA_2623 or rsm:CMR15_20106 or rso:RSc0992 or lil:LA_0595 or pmt:PMT_1961 or sjp:SJA_C1-19860

17. 3,4-Dihydro-3-Hydroxy-4-S-Glutathionyl Bromobenzene Glutathione-Lyase (Epoxide-Forming), EC 2.5.1.18
   Bromobenzene-3,4-oxide + GSH <=> 3,4-Dihydro-3-hydroxy-4-S-glutathionyl bromobenzene  (cytosol)
   Genes: lil:LA_2623 or rsm:CMR15_20106 or rso:RSc0992 or lil:LA_0595 or pmt:PMT_1961 or sjp:SJA_C1-19860

18. 1-Nitro-5-Glutathionyl-6-Hydroxy-5,6-Dihydronaphthalene Glutathione-Lyase (Epoxide-Forming), EC 2.5.1.18
   GSH + 1-Nitronaphthalene-5,6-oxide <=> 1-Nitro-5-glutathionyl-6-hydroxy-5,6-dihydronaphthalene  (cytosol)
   Genes: lil:LA_2623 or rsm:CMR15_20106 or rso:RSc0992 or lil:LA_0595 or pmt:PMT_1961 or sjp:SJA_C1-19860

19. (1R)-Hydroxy-(2R)-Glutathionyl-1,2-Dihydronaphthalene Glutathione-Lyase (Epoxide-Forming), EC 2.5.1.18
   (1R,2S)-Naphthalene epoxide + GSH <=> (1R)-Hydroxy-(2R)-glutathionyl-1,2-dihydronaphthalene  (cytosol)
   Genes: lil:LA_2623 or rsm:CMR15_20106 or rso:RSc0992 or lil:LA_0595 or pmt:PMT_1961 or sjp:SJA_C1-19860

20. 1-Nitro-7-Glutathionyl-8-Hydroxy-7,8-Dihydronaphthalene Glutathione-Lyase (Epoxide-Forming), EC 2.5.1.18
   GSH + 1-Nitronaphthalene-7,8-oxide <=> 1-Nitro-7-glutathionyl-8-hydroxy-7,8-dihydronaphthalene  (cytosol)
   Genes: lil:LA_2623 or rsm:CMR15_20106 or rso:RSc0992 or lil:LA_0595 or pmt:PMT_1961 or sjp:SJA_C1-19860

Genes: lil:LA_2361, bxe:Bxe_C1266, lil:LA_3354, lic:LIC_11357, tpe:Tpen_1516, lil:LA_0325, lic:LIC_11586, lil:LA_2623, rsm:CMR15_20106, rso:RSc0992, lil:LA_0595, pmt:PMT_1961, sjp:SJA_C1-19860